One subsystem of ecoli_k12_genome (kshitijtandon/fisabio-gapseq-workshop), a genome-scale metabolic model of an organism or community that the file does not name: 6 reactions and 1 gene.

reaction | equation | compartment | EC | gene rule | PMID
cis-1,2-dihydrobenzene-1,2-diol:NAD+ oxidoreductase | NAD + cis-Benzeneglycol ⇌ H+ + NADH + Catechol | cytosol | 1.3.1.19 | NP_417036.1 | -
Toluene-cis-1,2-dihydrodiol:NAD+ oxidoreductase | NAD + Toluene-cis-dihydrodiol ⇌ H+ + NADH + 3-Methylcatechol | cytosol | 1.3.1.19 | NP_417036.1 | -
rxn03655 | NAD + Styrene cis-glycol ⇌ H+ + NADH + 3-Vinylcatechol | cytosol | 1.3.1.19 | NP_417036.1 | -
cis-1,2-dihydrobenzene-1,2-diol:NAD+ oxidoreductase | NAD + 3,4,6-Trichloro-cis-1,2-dihydroxycyclohexa-3,5-diene → H+ + NADH + 3,4,6-Trichlorocatechol | cytosol | 1.3.1.19 | NP_417036.1 | -
cis-1,2-dihydrobenzene-1,2-diol:NAD+ oxidoreductase | NAD + 3-Chloro-cis-1,2-dihydroxycyclohexa-3,5-diene ⇌ H+ + NADH + 3-Chlorocatechol | cytosol | 1.3.1.19 | NP_417036.1 | -
1,2-dihydrophthalic acid:NAD+ oxidoreductase | NAD + 1,2-Dihydrophthalic acid → H+ + NADH + Phthalate | cytosol | 1.3.1.19 | NP_417036.1 | -

Subsystem: toluene degradation to 2-hydroxypentadienoate (via toluene-cis-diol)